Cardiolipin Biosynthesis CL(8:0/i-19:0/22:0/i-24:0) (SMP0575660)

Organism: Bos taurus
Category: Metabolite Pathway / Metabolic
Propagated by homology from SMP0466248

Summary
Cardiolipin (CL) is an important component of the inner mitochondrial membrane where it constitutes about 20% of the total lipid composition. It is essential for the optimal function of numerous enzymes that are involved in mitochondrial energy metabolism (Wikipedia). Cardiolipin biosynthesis occurs mainly in the mitochondria, but there also exists an alternative synthesis route for CDP-diacylglycerol that takes place in the endoplasmic reticulum. This second route may supplement this pathway. All membrane-localized enzymes are coloured dark green in the image. First, dihydroxyacetone phosphate (or glycerone phosphate) from glycolysis is used by the cytosolic enzyme glycerol-3-phosphate dehydrogenase [NAD(+)] to synthesize sn-glycerol 3-phosphate. Second, the mitochondrial outer membrane enzyme glycerol-3-phosphate acyltransferase esterifies an acyl-group to the sn-1 position of sn-glycerol 3-phosphate to form 1-acyl-sn-glycerol 3-phosphate (lysophosphatidic acid or LPA). Third, the enzyme 1-acyl-sn-glycerol-3-phosphate acyltransferase converts LPA into phosphatidic acid (PA or 1,2-diacyl-sn-glycerol 3-phosphate) by esterifying an acyl-group to the sn-2 position of the glycerol backbone. PA is then transferred to the inner mitochondrial membrane to continue cardiolipin synthesis. Fourth, magnesium-dependent phosphatidate cytidylyltransferase catalyzes the conversion of PA into CDP-diacylglycerol. Fifth, CDP-diacylglycerol--glycerol-3-phosphate 3-phosphatidyltransferase synthesizes phosphatidylglycerophosphate (PGP). Sixth, phosphatidylglycerophosphatase and protein-tyrosine phosphatase dephosphorylates PGP to form phosphatidylglycerol (PG). Last, cardiolipin synthase catalyzes the synthesis of cardiolipin by transferring a phosphatidyl group from a second CDP-diacylglycerol to PG. It requires a divalent metal cation cofactor.

Proteins
Glycerol-3-phosphate dehydrogenase [NAD(+)], cytoplasmic (GPD1, Q5EA88); Glycerol-3-phosphate dehydrogenase [NAD(+)], cytoplasmic (GPD1, Q2HJE6); Phosphatidate cytidylyltransferase 2 (CDS2, A0JNC1); CDP-diacylglycerol--glycerol-3-phosphate 3-phosphatidyltransferase, mitochondrial (PGS1, Q2KJ28); Glycerol-3-phosphate acyltransferase; 1-Acyl-sn-glycerol-3-phosphate acyltransferase epsilon; Phosphatidylglycerophosphatase and protein-tyrosine phosphatase 1; Cardiolipin synthase

Genes in the diagram
GPAM, AGPAT4, PTPMT1, CRLS1

Metabolites
Coenzyme A; Cytidine monophosphate; Cytidine triphosphate; Dihydroxyacetone phosphate; Glycerol 3-phosphate; Hydrogen Ion; Isononadecanoyl-CoA; LysoPA(8:0/0:0); NAD; NADH; Octanoyl-CoA; PA(8:0/i-19:0); PG(16:0/16:0); Phosphate; Pyrophosphate; Water

Reactions among these elements
1. Dihydroxyacetone phosphate + NADH => Glycerol 3-phosphate + NAD; catalyst: Glycerol-3-phosphate dehydrogenase [NAD(+)], cytoplasmic (GPD1)
2. Octanoyl-CoA + Glycerol 3-phosphate => Coenzyme A + LysoPA(8:0/0:0); catalyst: Glycerol-3-phosphate acyltransferase (GNPAT)
3. LysoPA(8:0/0:0) + Isononadecanoyl-CoA => Coenzyme A + PA(8:0/i-19:0); catalyst: 1-Acyl-sn-glycerol-3-phosphate acyltransferase epsilon

References
PMID 16305752, PMID 16276094, PMID 19393038